Redox Metabolism in an organism or community that the file does not name
Subsystem of SRR9220113.asm1 (Gibbons-Lab/2021_microbiome_course_data), a genome-scale metabolic model of an organism or community that the file does not name. It holds 5 reactions and 9 genes.
The model file names no subsystems; reactions are grouped by the subsystem or pathway that their identifiers have in BiGG, VMH, KEGG or MetaCyc, so a group may be only a fragment of its pathway.

reaction | equation | compartment | EC | gene rule | PMID
ALDD1: Aldehyde dehydrogenase  formaldehyde  NAD | Formaldehyde + H2O + Nicotinamide adenine dinucleotide -> Formate + 2 H+ + Nicotinamide adenine dinucleotide - reduced | cytosol | 1.2.1.46 | k141_301_51 or k141_37_82 or k141_76_5 | -
CYTBD2 | 2 H+ [cytosol] + Menaquinol 8 [cytosol] + 0.5 O2 [cytosol] -> H2O [cytosol] + 2 H+ [extracellular space] + Menaquinone 8 [cytosol] | several | - | k141_287_148 and k141_325_15 and k141_98_26 | -
FCOAH2: Formyl coa hydrolase | Formyl-CoA(4-) + H2O -> Coenzyme A + Formate + H+ | cytosol | 3.1.2.10 | k141_308_9 | -
CMCBTFL | Carboxymycobactin T (R=8 carbon, final carbon is carboxyl group) [cytosol] + Iron (Fe3+) [extracellular space] -> Iron(III) chelated carboxymycobactin T (R=8 carbon, final carbon is carboxyl group) [cytosol] | several | - | k141_23_26 and k141_23_27 | -
CMCBTFU | Iron(III) chelated carboxymycobactin T (R=8 carbon, final carbon is carboxyl group) -> Carboxymycobactin T (R=8 carbon, final carbon is carboxyl group) + Iron (Fe3+) + H+ | cytosol | - | k141_23_26 and k141_23_27 | -

Genes: k141_301_51, k141_37_82, k141_76_5, k141_23_26, k141_23_27, k141_287_148, k141_325_15, k141_98_26, k141_308_9